# De Novo Triacylglycerol Biosynthesis TG(16:0/18:3(6Z,9Z,12Z)/20:3(5Z,8Z,11Z)) (SMP0089281, PW090301)

Organism: Rattus norvegicus
Category: Metabolic

## Description
A triglyceride (TG, triacylglycerol, TAG, or triacylglyceride) is an ester derived from glycerol and three fatty acids. Triglycerides are the main constituents of body fat in humans and other animals, as well as vegetable fat. They are also present in the blood to enable the bidirectional transference of adipose fat and blood glucose from the liver, and are a major component of human skin oils (Wikipedia). De novo biosynthesis of triglycerides is also known as the phosphatidic acid pathway, and it is mainly associated with the liver and adipose tissue. All membrane-localized enzymes are coloured dark green in the image. First, dihydroxyacetone phosphate (or glycerone phosphate) from glycolysis is used by the cytosolic enzyme glycerol-3-phosphate dehydrogenase [NAD(+)] to synthesize sn-glycerol 3-phosphate. Second, the mitochondrial outer membrane enzyme glycerol-3-phosphate acyltransferase esterifies an acyl-group to the sn-1 position of sn-glycerol 3-phosphate to form 1-acyl-sn-glycerol 3-phosphate (lysophosphatidic acid or LPA). The next three steps are localized to the endoplasmic reticulum membrane. The enzyme 1-acyl-sn-glycerol-3-phosphate acyltransferase converts LPA into phosphatidic acid (1,2-diacyl-sn-glycerol 3-phosphate) by esterifying an acyl-group to the sn-2 position of the glycerol backbone. Next, magnesium-dependent phosphatidate phosphatase catalyzes the conversion of phosphatidic acid into diacylglycerol. Last, the enzyme diacylglycerol O-acyltransferase synthesizes triacylglycerol from diacylglycerol and a fatty acyl-CoA.

## Proteins
Glycerol-3-phosphate dehydrogenase [NAD(+)] (Gpd1l, D3ZAP9); Glycerol-3-phosphate acyltransferase 2, mitochondrial (Gpat2, D3ZI76); 1-acylglycerol-3-phosphate O-acyltransferase 1; Lipin 2; Diacylglycerol O-acyltransferase 1 (Dgat1, Q9ERM3)

## Metabolites
Coenzyme A; DG(16:0/18:3(6Z,9Z,12Z)/0:0); Dihydroxyacetone phosphate; Glycerol 3-phosphate; Hydrogen Ion; LPA(16:0/0:0); Meadoyl-CoA; NAD; NADH; PA(16:0/18:3(6Z,9Z,12Z)); Palmityl-CoA; Phosphate; TG(16:0/18:3(6Z,9Z,12Z)/20:3(5Z,8Z,11Z)); Water; gamma-Linolenoyl-CoA

## Steps
1. NADH + Dihydroxyacetone phosphate + Hydrogen Ion => NAD + Glycerol 3-phosphate; enzyme: Glycerol-3-phosphate dehydrogenase [NAD(+)], cytoplasmic (Gpd1l)
2. Palmityl-CoA + Glycerol 3-phosphate => Coenzyme A + LPA(16:0/0:0); enzyme: Glycerol-3-phosphate acyltransferase 2, mitochondrial (Gpat2)
3. Transport: LPA(16:0/0:0) [Mitochondrial Outer Membrane] => LPA(16:0/0:0) [Endoplasmic Reticulum Membrane]
4. LPA(16:0/0:0) + gamma-Linolenoyl-CoA => Coenzyme A + PA(16:0/18:3(6Z,9Z,12Z)); enzyme: 1-acylglycerol-3-phosphate O-acyltransferase 1
5. PA(16:0/18:3(6Z,9Z,12Z)) + Water => DG(16:0/18:3(6Z,9Z,12Z)/0:0) + Phosphate; enzyme: Lipin 2
6. DG(16:0/18:3(6Z,9Z,12Z)/0:0) + Meadoyl-CoA => Coenzyme A + TG(16:0/18:3(6Z,9Z,12Z)/20:3(5Z,8Z,11Z)); enzyme: Diacylglycerol O-acyltransferase (Dgat1)

## Linked pathways
Glycolysis via Dihydroxyacetone phosphate